One subsystem of AGORA2 Salmonella enterica subsp enterica serovar Enteritidis str CVM 69 4941, a genome-scale metabolic model of Salmonella enterica subsp enterica serovar Enteritidis str CVM 69 4941, version 2.01: 405 reactions (part 1 of 2).

- (S)-propane-1,2-diol [extracellular space] <-> (S)-propane-1,2-diol [periplasm]. (S)-propane-1,2-diol diffusion extracellular to periplasm, no gene assigned.
- (S)-propane-1,2-diol [periplasm] <-> (S)-propane-1,2-diol [cytosol]. S-Propane-1,2-diol facilitated transport, periplasmatic, no gene assigned.
- 1,5-Diaminopentane [extracellular space] <-> 1,5-Diaminopentane [periplasm]. 1,5-Diaminopentane diffusion extracellular to periplasm, no gene assigned.
- 1,5-Diaminopentane [cytosol] + H+ [periplasm] + L-lysine [periplasm] <-> 1,5-Diaminopentane [periplasm] + H+ [cytosol] + L-lysine [cytosol]. Lysine/Cadaverine antiporter, periplasmatic, no gene assigned.
- H+ [periplasm] + L-lysine [periplasm] <-> H+ [cytosol] + L-lysine [cytosol]. L-lysine reversible transport via proton symport, periplasmatic, no gene assigned.
- H+ [periplasm] + L-lysine [cytosol] -> H+ [cytosol] + L-lysine [periplasm]. L-lysine transport out via proton antiport (cytoplasm to extracellular), periplasmatic, no gene assigned.
- L-lysine [extracellular space] <-> L-lysine [periplasm]. L-lysine diffusion extracellular to periplasm, no gene assigned.
- 1,5-Diaminopentane [cytosol] -> 1,5-Diaminopentane [periplasm]. 1,5-Diaminopentane (cadaverine) export, periplasmatic, no gene assigned.
- 2-Dehydro-3-deoxy-D-gluconate [extracellular space] <-> 2-Dehydro-3-deoxy-D-gluconate [periplasm]. 2-Dehydro-3-deoxy-D-gluconate diffusion extracellular to periplasm, no gene assigned.
- 2-Dehydro-3-deoxy-D-gluconate [periplasm] + H+ [periplasm] <-> 2-Dehydro-3-deoxy-D-gluconate [cytosol] + H+ [cytosol]. 2-dehydro-3-deoxy-D-gluconate transport via proton symport, reversible, periplasmatic, no gene assigned.
- 2-Demethylmenaquinone 8 [extracellular space] <-> 2-Demethylmenaquinone 8 [periplasm]. 2-Demethylmenaquinone 8 diffusion extracellular to periplasm, no gene assigned.
- 2-Demethylmenaquinone 8 [periplasm] + ATP [cytosol] + H2O [cytosol] -> 2-Demethylmenaquinone 8 [cytosol] + ADP [cytosol] + H+ [cytosol] + phosphate [cytosol]. 2-Demethylmenaquinone 8 uptake via ABC transporter, periplasmatic, no gene assigned.
- (3,4-dihydroxyphenyl)acetate [extracellular space] <-> (3,4-dihydroxyphenyl)acetate [periplasm]. (3,4-dihydroxyphenyl)acetate diffusion extracellular to periplasm, no gene assigned.
- (3,4-dihydroxyphenyl)acetate [periplasm] + H+ [periplasm] <-> (3,4-dihydroxyphenyl)acetate [cytosol] + H+ [cytosol]. (3,4-dihydroxyphenyl)acetate transport in via proton symport reversible, periplasmatic, no gene assigned.
- L-dopa [extracellular space] <-> L-dopa [periplasm]. L-dopa diffusion extracellular to periplasm, no gene assigned.
- L-dopa [periplasm] + Dopamine [cytosol] <-> L-dopa [cytosol] + Dopamine [periplasm]. L-Dopa/Dopamine antiport, periplasmatic, no gene assigned.
- Dopamine [extracellular space] <-> Dopamine [periplasm]. Dopamine diffusion extracellular to periplasm, no gene assigned.
- 3-Hydroxyphenylacetate [extracellular space] <-> 3-Hydroxyphenylacetate [periplasm]. 3-Hydroxyphenylacetate diffusion extracellular to periplasm, no gene assigned.
- 3-Hydroxyphenylacetate [periplasm] + H+ [periplasm] <-> 3-Hydroxyphenylacetate [cytosol] + H+ [cytosol]. 3-Hydroxyphenylacetate transport in via proton symport reversible, periplasmatic, no gene assigned.
- 4-Aminobutanoate [extracellular space] <-> 4-Aminobutanoate [periplasm]. 4-Aminobutanoate diffusion extracellular to periplasm, no gene assigned.
- 4-Aminobutanoate [periplasm] + H+ [periplasm] <-> 4-Aminobutanoate [cytosol] + H+ [cytosol]. Transport of 4-Aminobutyrate  via Proton Symport, Reversible, periplasmatic, no gene assigned.
- 5-Aminosalicylic Acid (Mesalamine) [extracellular space] <-> 5-Aminosalicylic Acid (Mesalamine) [periplasm]. 5-aminosalicylic acid (Mesalamine) diffusion extracellular to periplasm, no gene assigned.
- 5-Aminosalicylic Acid (Mesalamine) [periplasm] <-> 5-Aminosalicylic Acid (Mesalamine) [cytosol]. 5-aminosalicylic acid permease, periplasmatic, no gene assigned.
- 5-Fluorouracil [extracellular space] <-> 5-Fluorouracil [periplasm]. 5-Fluorouracil diffusion extracellular to periplasm, no gene assigned.
- 5-Fluorouracil [periplasm] <-> 5-Fluorouracil [cytosol]. 5-Fluorouracil transport via Faciliated Diffusion, periplasmatic, no gene assigned.
- 7-Aminoclonazepam [extracellular space] <-> 7-Aminoclonazepam [periplasm]. 7-Aminoclonazepam diffusion extracellular to periplasm, no gene assigned.
- N-Acetyl-5-Aminosalicylic Acid [cytosol] <-> N-Acetyl-5-Aminosalicylic Acid [periplasm]. N-Acetyl-5-Aminosalicylic Acid permease, periplasmatic, no gene assigned.
- N-Acetyl-5-Aminosalicylic Acid [extracellular space] <-> N-Acetyl-5-Aminosalicylic Acid [periplasm]. N-Acetyl-5-Aminosalicylic Acid diffusion extracellular to periplasm, no gene assigned.
- Acetaldehyde [extracellular space] <-> Acetaldehyde [periplasm]. acetaldehyde diffusion extracellular to periplasm, no gene assigned.
- Acetaldehyde [periplasm] <-> Acetaldehyde [cytosol]. Acetaldehyde Reversible Transport, periplasmatic, no gene assigned.
- N-acetyl-D-glucosamine [extracellular space] <-> N-acetyl-D-glucosamine [periplasm]. N-acetyl-D-glucosamine diffusion extracellular to periplasm, no gene assigned.
- N-acetyl-D-glucosamine [periplasm] + H+ [periplasm] -> N-acetyl-D-glucosamine [cytosol] + H+ [cytosol]. N-acetylglucosamine transport via proton symport irreversible, periplasmatic, no gene assigned.
- N-acetyl-D-glucosamine [periplasm] + Phosphoenolpyruvate [cytosol] -> N-acetyl-D-glucosamine 6-phosphate(2-) [cytosol] + Pyruvate [cytosol]. N-Acetyl-D-glucosamine transport via PEP:Pyr PTS, periplasmatic, no gene assigned.
- H+ [periplasm] + Pyruvate [periplasm] <-> H+ [cytosol] + Pyruvate [cytosol]. Transport of Pyruvate Reversible via Proton Symport, periplasmatic, no gene assigned.
- N-Acetylisoniazid [cytosol] <-> N-Acetylisoniazid [periplasm]. N-Acetylisoniazid permease, periplasmatic, no gene assigned.
- N-Acetylisoniazid [extracellular space] <-> N-Acetylisoniazid [periplasm]. N-Acetylisoniazid diffusion extracellular to periplasm, no gene assigned.
- N-acetylneuraminate [extracellular space] <-> N-acetylneuraminate [periplasm]. N-acetylneuraminate diffusion extracellular to periplasm, no gene assigned.
- N-acetylneuraminate [periplasm] + ATP [cytosol] + H2O [cytosol] -> N-acetylneuraminate [cytosol] + ADP [cytosol] + H+ [cytosol] + phosphate [cytosol]. N-acetylneuraminic acid uptake via ABC transporter, periplasmatic, no gene assigned.
- Acetate [extracellular space] <-> Acetate [periplasm]. acetate diffusion extracellular to periplasm, no gene assigned.
- Acetate [periplasm] <-> Acetate [cytosol]. acetate transporter, periplasmatic, no gene assigned.
- Adenine [extracellular space] <-> Adenine [periplasm]. Adenine diffusion extracellular to periplasm, no gene assigned.
- Adenosylcobalamin [extracellular space] <-> Adenosylcobalamin [periplasm]. Adenosylcobalamin diffusion extracellular to periplasm, no gene assigned.
- Adenosylcobalamin [periplasm] + ATP [cytosol] + H2O [cytosol] -> Adenosylcobalamin [cytosol] + ADP [cytosol] + H+ [cytosol] + phosphate [cytosol]. Adenosylcobalamin transport via ABC system, periplasmatic, no gene assigned.
- Adenosylcobalamin [cytosol] -> Adenosylcobalamin [periplasm]. Release of B12 by SIMPle Diffusion, periplasmatic, no gene assigned.
- 2-Oxoglutarate [extracellular space] <-> 2-Oxoglutarate [periplasm]. 2-Oxoglutarate diffusion extracellular to periplasm, no gene assigned.
- 2-Oxoglutarate [periplasm] + H+ [periplasm] <-> 2-Oxoglutarate [cytosol] + H+ [cytosol]. 2-oxoglutarate reversible transport via symport, periplasmatic, no gene assigned.
- L-alanyl-L-aspartate [extracellular space] <-> L-alanyl-L-aspartate [periplasm]. L-alanyl-L-aspartate diffusion extracellular to periplasm, no gene assigned.
- L-alanyl-L-aspartate [periplasm] + ATP [cytosol] + H2O [cytosol] -> ADP [cytosol] + L-alanyl-L-aspartate [cytosol] + H+ [cytosol] + phosphate [cytosol]. L-alanyl-L-aspartate transport via ABC system, periplasmatic, no gene assigned.
- L-alanyl-L-glutamine [extracellular space] <-> L-alanyl-L-glutamine [periplasm]. L-alanyl-L-glutamine diffusion extracellular to periplasm, no gene assigned.
- L-alanyl-L-glutamine [periplasm] + ATP [cytosol] + H2O [cytosol] -> ADP [cytosol] + L-alanyl-L-glutamine [cytosol] + H+ [cytosol] + phosphate [cytosol]. L-alanyl-L-glutamine transport via ABC system, periplasmatic, no gene assigned.
- L-alanyl-L-glutamate [extracellular space] <-> L-alanyl-L-glutamate [periplasm]. L-alanyl-L-glutamate diffusion extracellular to periplasm, no gene assigned.
- L-alanyl-L-glutamate [periplasm] + ATP [cytosol] + H2O [cytosol] -> ADP [cytosol] + L-alanyl-L-glutamate [cytosol] + H+ [cytosol] + phosphate [cytosol]. L-alanyl-L-glutamate transport via ABC system, periplasmatic, no gene assigned.
- L-alanylglycine [extracellular space] <-> L-alanylglycine [periplasm]. L-alanylglycine diffusion extracellular to periplasm, no gene assigned.
- L-alanylglycine [periplasm] + ATP [cytosol] + H2O [cytosol] -> ADP [cytosol] + L-alanylglycine [cytosol] + H+ [cytosol] + phosphate [cytosol]. L-alanylglycine transport via ABC system, periplasmatic, no gene assigned.
- L-alanyl-L-histidine [extracellular space] <-> L-alanyl-L-histidine [periplasm]. L-alanyl-L-histidine diffusion extracellular to periplasm, no gene assigned.
- L-alanyl-L-histidine [periplasm] + ATP [cytosol] + H2O [cytosol] -> ADP [cytosol] + L-alanyl-L-histidine [cytosol] + H+ [cytosol] + phosphate [cytosol]. L-alanyl-L-histidine transport via ABC system, periplasmatic, no gene assigned.
- L-alanyl-L-leucine [extracellular space] <-> L-alanyl-L-leucine [periplasm]. L-alanyl-L-leucine diffusion extracellular to periplasm, no gene assigned.
- L-alanyl-L-leucine [periplasm] + ATP [cytosol] + H2O [cytosol] -> ADP [cytosol] + L-alanyl-L-leucine [cytosol] + H+ [cytosol] + phosphate [cytosol]. L-alanyl-L-leucine transport via ABC system, periplasmatic, no gene assigned.
- L-alanyl-L-threonine [extracellular space] <-> L-alanyl-L-threonine [periplasm]. L-alanyl-L-threonine diffusion extracellular to periplasm, no gene assigned.
- L-alanyl-L-threonine [periplasm] + ATP [cytosol] + H2O [cytosol] -> ADP [cytosol] + L-alanyl-L-threonine [cytosol] + H+ [cytosol] + phosphate [cytosol]. L-alanyl-L-threonine transport via ABC system, periplasmatic, no gene assigned.
- D-alanine [extracellular space] <-> D-alanine [periplasm]. D-alanine diffusion extracellular to periplasm, no gene assigned.
- D-alanine [periplasm] + H+ [periplasm] <-> D-alanine [cytosol] + H+ [cytosol]. D-Alanine Transport via Proton Symport, periplasmatic, no gene assigned.
- L-alanine [extracellular space] <-> L-alanine [periplasm]. L-alanine diffusion extracellular to periplasm, no gene assigned.
- L-alanine [periplasm] <-> L-alanine [cytosol]. Transport of Alanine via Pat4, periplasmatic, no gene assigned.
- L-alanine [periplasm] + H+ [periplasm] -> L-alanine [cytosol] + H+ [cytosol]. L-alanine transport in via proton symport, periplasmatic, no gene assigned.
- Allantoin [extracellular space] <-> Allantoin [periplasm]. Allantoin diffusion extracellular to periplasm, no gene assigned.
- Allantoin [periplasm] + H+ [periplasm] <-> Allantoin [cytosol] + H+ [cytosol]. Allatoin transport in via proton symport, periplasmatic, no gene assigned.
- 7-Amino Nitrozepam [extracellular space] <-> 7-Amino Nitrozepam [periplasm]. 7-Amino Nitrozepam diffusion extracellular to periplasm, no gene assigned.
- L-arabinose [extracellular space] <-> L-arabinose [periplasm]. L-arabinose diffusion extracellular to periplasm, no gene assigned.
- L-arabinose [periplasm] + ATP [cytosol] + H2O [cytosol] -> ADP [cytosol] + L-arabinose [cytosol] + H+ [cytosol] + phosphate [cytosol]. L-arabinose transport via ABC system, periplasmatic (EC 3.6.3.17), no gene assigned.
- Arbutin [extracellular space] <-> Arbutin [periplasm]. Arbutin diffusion extracellular to periplasm, no gene assigned.
- Arbutin [periplasm] + Phosphoenolpyruvate [cytosol] -> Arbutin 6-phosphate [cytosol] + Pyruvate [cytosol]. arbutin transport via PEP:Pyr PTS, periplasmatic, no gene assigned.
- L-arginine [extracellular space] <-> L-arginine [periplasm]. L-arginine diffusion extracellular to periplasm, no gene assigned.
- L-arginine [periplasm] + Ornithine [cytosol] <-> L-arginine [cytosol] + Ornithine [periplasm]. Y+Lat2 Utilized Transport, periplasmatic, no gene assigned.
- ATP [cytosol] + H2O [cytosol] + Ornithine [periplasm] -> ADP [cytosol] + H+ [cytosol] + Ornithine [cytosol] + phosphate [cytosol]. ornithine transport via ABC system, periplasmatic (EC 3.6.3.21), no gene assigned.
- H+ [periplasm] + Ornithine [periplasm] <-> H+ [cytosol] + Ornithine [cytosol]. orntithine reversible transport in via proton symport, periplasmatic, no gene assigned.
- Ornithine [cytosol] + Putrescine [periplasm] <-> Ornithine [periplasm] + Putrescine [cytosol]. putrescine/ornithine antiporter, periplasmatic, no gene assigned.
- Ornithine [extracellular space] <-> Ornithine [periplasm]. Ornithine diffusion extracellular to periplasm, no gene assigned.
- L-aspartate [extracellular space] <-> L-aspartate [periplasm]. L-aspartate diffusion extracellular to periplasm, no gene assigned.
- L-aspartate [periplasm] + ATP [cytosol] + H2O [cytosol] -> ADP [cytosol] + L-aspartate [cytosol] + H+ [cytosol] + phosphate [cytosol]. L-aspartate transport via ABC system, periplasmatic (EC 3.6.3.21), no gene assigned.
- L-aspartate [periplasm] + 2 H+ [periplasm] -> L-aspartate [cytosol] + 2 H+ [cytosol]. Aspartate transport via proton symport (2 H) irreversible, periplasmatic, no gene assigned.
- L-aspartate [periplasm] + 3 H+ [periplasm] -> L-aspartate [cytosol] + 3 H+ [cytosol]. L-asparate transport via proton symport (3 H), periplasmatic, no gene assigned.
- (R)-3-hydroxybutyrate [extracellular space] <-> (R)-3-hydroxybutyrate [periplasm]. (R)-3-hydroxybutyrate diffusion extracellular to periplasm, no gene assigned.
- (R)-3-hydroxybutyrate [periplasm] <-> (R)-3-hydroxybutyrate [cytosol]. Transport of (R)-3-hydroxybutanoate [extraorganism-cytosol](passive), periplasmatic, no gene assigned.
- Benzamide [periplasm] + H+ [periplasm] <-> Benzamide [cytosol] + H+ [cytosol]. Benzamide transport via proton symport, periplasm, no gene assigned.
- benzoate [cytosol] -> benzoate [periplasm]. beta-glucuronidase reaction product export Benzoate, periplasmatic, no gene assigned.
- benzoate [extracellular space] <-> benzoate [periplasm]. benzoate diffusion extracellular to periplasm, no gene assigned.
- calcium(2+) [extracellular space] <-> calcium(2+) [periplasm]. calcium(2+) diffusion extracellular to periplasm (EC 3.6.3.8), no gene assigned.
- calcium(2+) [periplasm] + H+ [cytosol] -> calcium(2+) [cytosol] + H+ [periplasm]. Calcium transport via proton antiport, irreversible, periplasmatic, no gene assigned.
- Cob(I)alamin [extracellular space] <-> Cob(I)alamin [periplasm]. Cob(I)alamin diffusion extracellular to periplasm, no gene assigned.
- ATP [cytosol] + Cob(I)alamin [periplasm] + H2O [cytosol] -> ADP [cytosol] + Cob(I)alamin [cytosol] + H+ [cytosol] + phosphate [cytosol]. Cob(1)alamin transport via ABC system, periplasmatic (EC 3.6.3.33), no gene assigned.
- Cob(I)alamin [cytosol] -> Cob(I)alamin [periplasm]. Cobalamin secretion, periplasmatic, no gene assigned.
- Cob(II)alamin [extracellular space] <-> Cob(II)alamin [periplasm]. Cob(II)alamin diffusion extracellular to periplasm, no gene assigned.
- ATP [cytosol] + Cob(II)alamin [periplasm] + H2O [cytosol] -> ADP [cytosol] + Cob(II)alamin [cytosol] + H+ [cytosol] + phosphate [cytosol]. Cob(II)alamin transport via ABC system, periplasmatic, no gene assigned.
- ATP [cytosol] + Cadmium [cytosol] + H2O [cytosol] -> ADP [cytosol] + Cadmium [periplasm] + H+ [cytosol] + phosphate [cytosol]. cadmium transport out via ABC system, periplasmatic, no gene assigned.
- Cadmium [extracellular space] <-> Cadmium [periplasm]. Cadmium diffusion extracellular to periplasm, no gene assigned.
- L-cysteinylglycine [extracellular space] <-> L-cysteinylglycine [periplasm]. L-cysteinylglycine diffusion extracellular to periplasm, no gene assigned.
- ATP [cytosol] + L-cysteinylglycine [periplasm] + H2O [cytosol] -> ADP [cytosol] + L-cysteinylglycine [cytosol] + H+ [cytosol] + phosphate [cytosol]. L-cysteinylglycine transport via ABC system, periplasmatic, no gene assigned.
- Chloramphenicol [extracellular space] <-> Chloramphenicol [periplasm]. Chloramphenicol diffusion extracellular to periplasm, no gene assigned.
- Citrate [extracellular space] <-> Citrate [periplasm]. Citrate diffusion extracellular to periplasm, no gene assigned.
- Citrate [periplasm] + H+ [periplasm] -> Citrate [cytosol] + H+ [cytosol]. citrate transport in via proton symport, periplasmatic, no gene assigned.
- Citrate [periplasm] + Succinate [cytosol] <-> Citrate [cytosol] + Succinate [periplasm]. Citrate transport via succinate antiport, periplasmatic, no gene assigned.
- 2 H+ [periplasm] + Succinate [periplasm] -> 2 H+ [cytosol] + Succinate [cytosol]. succinate transport via proton symport (2 H), periplasmatic, no gene assigned.
- Succinate [cytosol] <-> Succinate [periplasm]. Succinate transport via diffusion, periplasmatic, no gene assigned.
- 3 H+ [periplasm] + Succinate [periplasm] -> 3 H+ [cytosol] + Succinate [cytosol]. Succintate transport via proton symport (3 H), periplasmatic, no gene assigned.
- Succinate [extracellular space] <-> Succinate [periplasm]. Succinate diffusion extracellular to periplasm, no gene assigned.
- Chloride [extracellular space] <-> Chloride [periplasm]. Chloride diffusion extracellular to periplasm, no gene assigned.
- Chloride [periplasm] <-> Chloride [cytosol]. Major Facilitator(MFS) TCDB:2.A.1.14.6, periplasmatic, no gene assigned.
- CO2 [extracellular space] <-> CO2 [periplasm]. carbon dioxide diffusion extracellular to periplasm, no gene assigned.
- CO2 [periplasm] <-> CO2 [cytosol]. CO2 Transporter via Diffusion, periplasmatic, no gene assigned.
- Co2+ [extracellular space] <-> Co2+ [periplasm]. Co2+ diffusion extracellular to periplasm, no gene assigned.
- Co2+ [cytosol] <-> Co2+ [periplasm]. cobalt transport in/out via permease (no H+), periplasmatic, no gene assigned.
- L-Carnitine [extracellular space] <-> L-Carnitine [periplasm]. L-Carnitine diffusion extracellular to periplasm, no gene assigned.
- L-Carnitine [periplasm] + gamma-butyrobetaine [cytosol] <-> L-Carnitine [cytosol] + gamma-butyrobetaine [periplasm]. Carnitine/butyrobetaine antiporter, periplasmatic, no gene assigned.
- gamma-butyrobetaine [extracellular space] <-> gamma-butyrobetaine [periplasm]. gamma-butyrobetaine diffusion extracellular to periplasm, no gene assigned.
- cytosine [extracellular space] <-> cytosine [periplasm]. cytosine diffusion extracellular to periplasm, no gene assigned.
- cytosine [periplasm] + H+ [periplasm] -> cytosine [cytosol] + H+ [cytosol]. cytosine transport in via proton symport, periplasmatic, no gene assigned.
- crotonobetaine [extracellular space] <-> crotonobetaine [periplasm]. crotonobetaine diffusion extracellular to periplasm, no gene assigned.
- crotonobetaine [cytosol] -> crotonobetaine [periplasm]. Crotonobetaine transport, periplasmatic, no gene assigned.
- Cu2+ [extracellular space] <-> Cu2+ [periplasm]. Cu2+ diffusion extracellular to periplasm, no gene assigned.
- ATP [cytosol] + Cu2+ [periplasm] + H2O [cytosol] -> ADP [cytosol] + Cu2+ [cytosol] + H+ [cytosol] + phosphate [cytosol]. Copper transport via ABC system, periplasmatic, no gene assigned.
- ATP [cytosol] + Cu2+ [cytosol] + H2O [cytosol] -> ADP [cytosol] + Cu2+ [periplasm] + H+ [cytosol] + phosphate [cytosol]. Copper export via ATPase, periplasmatic, no gene assigned.
- L-cysteine [extracellular space] <-> L-cysteine [periplasm]. L-cysteine diffusion extracellular to periplasm, no gene assigned.
- L-cysteine [periplasm] + H+ [periplasm] <-> L-cysteine [cytosol] + H+ [cytosol]. L-cysteine reversible transport via proton symport, periplasmatic, no gene assigned.
- Clonazepam [extracellular space] <-> Clonazepam [periplasm]. Clonazepam diffusion extracellular to periplasm, no gene assigned.
- Gemcitabine [extracellular space] <-> Gemcitabine [periplasm]. Gemcitabine diffusion extracellular to periplasm, no gene assigned.
- Gemcitabine + H2O + H+ -> 2,2-Difluorodeoxyuridine + Ammonium in the periplasm. Cytidine Deaminase (Gemcitabine), periplasmatic, no gene assigned.
- 2,2-Difluorodeoxyuridine [extracellular space] <-> 2,2-Difluorodeoxyuridine [periplasm]. 2,2-Difluorodeoxyuridine diffusion extracellular to periplasm, no gene assigned.
- Dimethyl sulfoxide [extracellular space] <-> Dimethyl sulfoxide [periplasm]. Dimethyl sulfoxide diffusion extracellular to periplasm, no gene assigned.
- Dimethyl sulfide [extracellular space] <-> Dimethyl sulfide [periplasm]. Dimethyl sulfide diffusion extracellular to periplasm, no gene assigned.
- 2-deoxy-D-ribose [extracellular space] <-> 2-deoxy-D-ribose [periplasm]. 2-deoxy-D-ribose diffusion extracellular to periplasm, no gene assigned.
- ATP [cytosol] + 2-deoxy-D-ribose [periplasm] + H2O [cytosol] -> ADP [cytosol] + 2-deoxy-D-ribose [cytosol] + H+ [cytosol] + phosphate [cytosol]. Deoxyribose transport via ABC system, periplasmatic, no gene assigned.
- Ethanolamine [extracellular space] <-> Ethanolamine [periplasm]. etha[c] diffusion extracellular to periplasm, no gene assigned.
- Ethanolamine [periplasm] + H+ [periplasm] -> Ethanolamine [cytosol] + H+ [cytosol]. Ethanolamine transport in via proton symport, periplasmatic, no gene assigned.
- Ethanol [extracellular space] <-> Ethanol [periplasm]. ethanol diffusion extracellular to periplasm, no gene assigned.
- Ethanol [periplasm] + H+ [periplasm] <-> Ethanol [cytosol] + H+ [cytosol]. ethanol reversible transport via proton symport, periplasmatic, no gene assigned.
- 5-Fluorocytosine [extracellular space] <-> 5-Fluorocytosine [periplasm]. 5-Fluorocytosine diffusion extracellular to periplasm, no gene assigned.
- 5-Fluorocytosine [periplasm] <-> 5-Fluorocytosine [cytosol]. 5-fluorocytosine transport via Faciliated Diffusion, periplasmatic, no gene assigned.
- Fe2+ [extracellular space] <-> Fe2+ [periplasm]. Fe2+ diffusion extracellular to periplasm, no gene assigned.
- ATP [cytosol] + Fe2+ [periplasm] + H2O [cytosol] -> ADP [cytosol] + Fe2+ [cytosol] + H+ [cytosol] + phosphate [cytosol]. iron (II) transport via ABC system, periplasmatic, no gene assigned.
- Fe3+ [extracellular space] <-> Fe3+ [periplasm]. Fe3+ diffusion extracellular to periplasm, no gene assigned.
- ATP [cytosol] + Fe3+ [periplasm] + H2O [cytosol] -> ADP [cytosol] + Fe3+ [cytosol] + H+ [cytosol] + phosphate [cytosol]. iron (III) transport via ABC system, periplasmatic (EC 3.6.3.30), no gene assigned.
- Ferrichrome [extracellular space] <-> Ferrichrome [periplasm]. Ferrichrome diffusion extracellular to periplasm, no gene assigned.
- ATP [cytosol] + Ferrichrome [periplasm] + H2O [cytosol] -> ADP [cytosol] + Ferrichrome [cytosol] + H+ [cytosol] + phosphate [cytosol]. Ferrichrome transport via ABC module, periplasmatic (EC 3.6.3.34), no gene assigned.
- Formate [extracellular space] <-> Formate [periplasm]. Formate diffusion extracellular to periplasm, no gene assigned.
- Formate [periplasm] + H+ [periplasm] <-> Formate [cytosol] + H+ [cytosol]. formate transport in via proton symport, periplasmatic, no gene assigned.
- D-Fructose [extracellular space] <-> D-Fructose [periplasm]. D-Fructose diffusion extracellular to periplasm, no gene assigned.
- D-Fructose [periplasm] + Phosphoenolpyruvate [cytosol] -> D-Fructose 1-phosphate [cytosol] + Pyruvate [cytosol]. D-fructose transport via PEP:Pyr PTS, periplasmatic, no gene assigned.
- L-Fucose 1-phosphate [extracellular space] <-> L-Fucose 1-phosphate [periplasm]. L-Fucose 1-phosphate diffusion extracellular to periplasm, no gene assigned.
- L-Fucose 1-phosphate [periplasm] + 2 phosphate [cytosol] <-> L-Fucose 1-phosphate [cytosol] + 2 phosphate [periplasm]. Fucose 1-phosphate transport via phosphate antiport, periplasmatic, no gene assigned.
- L-fucose [extracellular space] <-> L-fucose [periplasm]. L-fucose diffusion extracellular to periplasm, no gene assigned.
- 2 L-fucose [periplasm] + H+ [periplasm] <-> 2 L-fucose [cytosol] + H+ [cytosol]. L-fucose transport via proton symport (2 per proton), periplasmatic, no gene assigned.
- Fumarate [extracellular space] <-> Fumarate [periplasm]. Fumarate diffusion extracellular to periplasm, no gene assigned.
- Fumarate [periplasm] + 2 H+ [periplasm] -> Fumarate [cytosol] + 2 H+ [cytosol]. Fumarate transport via proton symport (2 H), periplasmatic, no gene assigned.
- Fumarate [periplasm] + H+ [periplasm] <-> Fumarate [cytosol] + H+ [cytosol]. fumarate reversible transport via symport, periplasmatic, no gene assigned.
- D-Glucose 6-phosphate [extracellular space] <-> D-Glucose 6-phosphate [periplasm]. D-Glucose 6-phosphate diffusion extracellular to periplasm, no gene assigned.
- D-Glucose 6-phosphate [periplasm] + 2 phosphate [cytosol] -> D-Glucose 6-phosphate [cytosol] + 2 phosphate [periplasm]. Glucose-6-phosphate transport via phosphate antiport, periplasmatic, no gene assigned.
- D-Galactonate [extracellular space] <-> D-Galactonate [periplasm]. D-Galactonate diffusion extracellular to periplasm, no gene assigned.
- D-Galactonate [periplasm] + H+ [periplasm] <-> D-Galactonate [cytosol] + H+ [cytosol]. D-galactonate transport via proton symport, reversible, periplasmatic, no gene assigned.
- D-Galactarate [extracellular space] <-> D-Galactarate [periplasm]. D-Galactarate diffusion extracellular to periplasm, no gene assigned.
- D-Galactarate [periplasm] + H+ [periplasm] <-> D-Galactarate [cytosol] + H+ [cytosol]. galactarate transport in via proton symport, periplasmatic, no gene assigned.
- galactitol [extracellular space] <-> galactitol [periplasm]. galactitol diffusion extracellular to periplasm, no gene assigned.
- galactitol [periplasm] + Phosphoenolpyruvate [cytosol] -> Galactitol 1-phosphate [cytosol] + Pyruvate [cytosol]. Galactitol transport via PEP:Pyr PTS, periplasmatic, no gene assigned.
- D-Galacturonate [cytosol] + H+ [cytosol] <-> D-Galacturonate [periplasm] + H+ [periplasm]. galacturonate transport in via proton symport, periplasmatic, no gene assigned.
- D-Galacturonate [extracellular space] <-> D-Galacturonate [periplasm]. D-Galacturonate diffusion extracellular to periplasm, no gene assigned.
- D-Galactose [extracellular space] <-> D-Galactose [periplasm]. D-Galactose diffusion extracellular to periplasm, no gene assigned.
- ATP [cytosol] + D-Galactose [periplasm] + H2O [cytosol] -> ADP [cytosol] + D-Galactose [cytosol] + H+ [cytosol] + phosphate [cytosol]. D-galactose transport via ABC system, periplasmatic (EC 3.6.3.17), no gene assigned.
- D-Galactose [periplasm] + 2 H+ [periplasm] <-> D-Galactose [cytosol] + 2 H+ [cytosol]. D-Galactose Transport via Proton Symport, periplasmatic, no gene assigned.
- D-Glucosamine [extracellular space] <-> D-Glucosamine [periplasm]. D-Glucosamine diffusion extracellular to periplasm, no gene assigned.
- D-Glucosamine [periplasm] + Phosphoenolpyruvate [cytosol] -> D-Glucosamine 6-phosphate [cytosol] + Pyruvate [cytosol]. D-glucosamine transport via PEP:Pyr PTS, periplasmatic, no gene assigned.
- D-Glucosamine [periplasm] + H+ [periplasm] <-> D-Glucosamine [cytosol] + H+ [cytosol]. glucosamine transport (proton symport), periplasmatic, no gene assigned.
- gamma-butyrobetaine [cytosol] -> gamma-butyrobetaine [periplasm]. gamma-butyrobetaine transport, periplasmatic, no gene assigned.
- glycolaldehyde [extracellular space] <-> glycolaldehyde [periplasm]. glycolaldehyde diffusion extracellular to periplasm, no gene assigned.
- glycolaldehyde [periplasm] <-> glycolaldehyde [cytosol]. Glycoaldehydye reversible transport, periplasmatic, no gene assigned.
- D-gluconate [extracellular space] <-> D-gluconate [periplasm]. D-gluconate diffusion extracellular to periplasm, no gene assigned.
- D-gluconate [periplasm] + H+ [periplasm] <-> D-gluconate [cytosol] + H+ [cytosol]. D-gluconate transport via proton symport, reversible, periplasmatic, no gene assigned.
- D-glucarate(2-) [extracellular space] <-> D-glucarate(2-) [periplasm]. D-glucarate(2-) diffusion extracellular to periplasm, no gene assigned.
- D-glucarate(2-) [periplasm] + H+ [periplasm] <-> D-glucarate(2-) [cytosol] + H+ [cytosol]. glucarate transport in via proton symport, periplasmatic, no gene assigned.
- D-glucuronate [extracellular space] <-> D-glucuronate [periplasm]. D-glucuronate diffusion extracellular to periplasm, no gene assigned.
- D-glucuronate [periplasm] + H+ [periplasm] <-> D-glucuronate [cytosol] + H+ [cytosol]. glucuronate transport in via proton symport, periplasmatic, no gene assigned.
- D-glucose [extracellular space] <-> D-glucose [periplasm]. D-glucose diffusion extracellular to periplasm, no gene assigned.
- ATP [cytosol] + D-glucose [periplasm] + H2O [cytosol] -> ADP [cytosol] + D-glucose [cytosol] + H+ [cytosol] + phosphate [cytosol]. D-glucose transport via ABC system, periplasmatic (EC 3.6.3.17), no gene assigned.
- D-glucose [periplasm] + Phosphoenolpyruvate [cytosol] -> D-Glucose 6-phosphate [cytosol] + Pyruvate [cytosol]. D-glucose transport via PEP:Pyr PTS, periplasmatic, no gene assigned.
- D-glucose [periplasm] + H+ [periplasm] -> D-glucose [cytosol] + H+ [cytosol]. D-glucose transport in via proton symport, periplasmatic, no gene assigned.
- L-glutamine [extracellular space] <-> L-glutamine [periplasm]. L-glutamine diffusion extracellular to periplasm, no gene assigned.
- ATP [cytosol] + L-glutamine [periplasm] + H2O [cytosol] -> ADP [cytosol] + L-glutamine [cytosol] + H+ [cytosol] + phosphate [cytosol]. L-glutamine transport via ABC system, periplasmatic (EC 3.6.3.21), no gene assigned.
- L-glutamate [extracellular space] <-> L-glutamate [periplasm]. L-glutamate diffusion extracellular to periplasm, no gene assigned.
- ATP [cytosol] + L-glutamate [periplasm] + H2O [cytosol] -> ADP [cytosol] + L-glutamate [cytosol] + H+ [cytosol] + phosphate [cytosol]. L-glutamate transport via ABC system, periplasmatic (EC 3.6.3.21), no gene assigned.
- L-glutamate [periplasm] + H+ [periplasm] <-> L-glutamate [cytosol] + H+ [cytosol]. L-glutamate transport via proton symport, reversible, periplasmatic, no gene assigned.
- L-glutamate [periplasm] + Sodium [periplasm] -> L-glutamate [cytosol] + Sodium [cytosol]. Major Facilitator (Mfs) Tcdb:2.A.18.6.3, periplasmatic, no gene assigned.
- Glycyl-L-asparagine [extracellular space] <-> Glycyl-L-asparagine [periplasm]. Glycyl-L-asparagine diffusion extracellular to periplasm, no gene assigned.
- ATP [cytosol] + Glycyl-L-asparagine [periplasm] + H2O [cytosol] -> ADP [cytosol] + Glycyl-L-asparagine [cytosol] + H+ [cytosol] + phosphate [cytosol]. Glycyl-L-asparagine transport via ABC system, periplasmatic, no gene assigned.
- Glycyl-L-aspartate [extracellular space] <-> Glycyl-L-aspartate [periplasm]. Glycyl-L-aspartate diffusion extracellular to periplasm, no gene assigned.
- ATP [cytosol] + Glycyl-L-aspartate [periplasm] + H2O [cytosol] -> ADP [cytosol] + Glycyl-L-aspartate [cytosol] + H+ [cytosol] + phosphate [cytosol]. Glycyl-L-aspartate transport via ABC system, periplasmatic, no gene assigned.
- glycine betaine [extracellular space] <-> glycine betaine [periplasm]. glycine betaine diffusion extracellular to periplasm, no gene assigned.
- ATP [cytosol] + glycine betaine [periplasm] + H2O [cytosol] -> ADP [cytosol] + glycine betaine [cytosol] + H+ [cytosol] + phosphate [cytosol]. Glycine betaine transport via ABC system, periplasmatic, no gene assigned.
- Glycerol 3-phosphate [extracellular space] <-> Glycerol 3-phosphate [periplasm]. Glycerol 3-phosphate diffusion extracellular to periplasm, no gene assigned.
- ATP [cytosol] + Glycerol 3-phosphate [periplasm] + H2O [cytosol] -> ADP [cytosol] + Glycerol 3-phosphate [cytosol] + H+ [cytosol] + phosphate [cytosol]. sn-Glycerol 3-phosphate transport via ABC system, periplasmatic (EC 3.6.3.20), no gene assigned.
- Glycerol 3-phosphate [periplasm] + H+ [periplasm] -> Glycerol 3-phosphate [cytosol] + H+ [cytosol]. glycerol-3-phosphate transport in via proton symport irreversible, periplasmatic, no gene assigned.

Subsystem: Transport, periplasmatic